AGORA2 Pseudomonas putida LS46: Tryptophan metabolism
Organism: Pseudomonas putida LS46
11 reactions and 19 genes.
Reactions are grouped by the subsystem they have in other AGORA2 strains.

reaction | equation | compartment | EC | gene rule | PMID
ACACT1r: Acetyl Coenzyme A C-Acetyltransferase | 2 Acetyl-CoA ⇌ Acetoacetyl-CoA + CoA | cytoplasm | 2.3.1.9 | PPUTLS46_RS04425 or PPUTLS46_RS07430 or PPUTLS46_RS23170 or PPUTLS46_RS26075 or PPUTLS46_RS00785 or PPUTLS46_RS12925 or PPUTLS46_RS00785 or PPUTLS46_RS04425 or PPUTLS46_RS07430 or PPUTLS46_RS23170 or PPUTLS46_RS26075 | -
ANS: anthranilate synthase | chorismate + L-glutamine → anthranilate + L-glutamate + H+ + Pyruvate | cytoplasm | 4.1.3.27 | 1193146.3.4751_2.peg or 1193146.3.4753_1.peg | -
ANPRT: anthranilate phosphoribosyltransferase | anthranilate + 5-Phospho-alpha-D-ribose 1-diphosphate → Diphosphate + N-(5-Phospho-D-ribosyl)anthranilate | cytoplasm | 2.4.2.18 | 1193146.3.4750_5.peg | -
PRAI: phosphoribosylanthranilate isomerase | N-(5-Phospho-D-ribosyl)anthranilate ⇌ 1-(2-Carboxyphenylamino)-1-deoxy-D-ribulose 5-phosphate | cytoplasm | 5.3.1.24 | 1193146.3.2071_6.peg | -
IGPS: indole-3-glycerol-phosphate synthase | 1-(2-Carboxyphenylamino)-1-deoxy-D-ribulose 5-phosphate + H+ → C-(3-Indolyl)-glycerol 3-phosphate + CO2 + H2O | cytoplasm | 4.1.1.48 | 1193146.3.4749_9.peg | -
TRPS1: tryptophan synthase (indoleglycerol phosphate) | C-(3-Indolyl)-glycerol 3-phosphate + L-serine → Glyceraldehyde 3-phosphate + H2O + L-tryptophan | cytoplasm | 4.2.1.20 | 1193146.3.2906_11.peg or 1193146.3.2907_10.peg | -
TRPS3r: (1S,2R)-1-C-(indol-3-yl)glycerol 3-phosphate | C-(3-Indolyl)-glycerol 3-phosphate ⇌ Glyceraldehyde 3-phosphate + Indole | cytoplasm | 4.2.1.20 | PPUTLS46_RS16325 and PPUTLS46_RS16330 | -
TRPS2: tryptophan synthase (indole) | Indole + L-serine → H2O + L-tryptophan | cytoplasm | 4.2.1.122, 4.2.1.20 | PPUTLS46_RS16330 and PPUTLS46_RS16325 | -
LTDCL: L-Tryptophan Decarboxy-Lyase | H+ + L-tryptophan → CO2 + Tryptamine | cytoplasm | 4.1.1.28 | PPUTLS46_RS10840 | -
L_TRPCOO: Tryptophan 2-monooxygenase | O2 + L-tryptophan → CO2 + H2O + Indole-3-acetamide | cytoplasm | 1.13.12.3 | PPUTLS46_RS21635 | -
ANS2: anthranilate synthase 2 | chorismate + Ammonium → anthranilate + H2O + H+ + Pyruvate | cytoplasm | 4.1.3.27 | PPUTLS46_RS24060 and PPUTLS46_RS24050 | -